AGORA2 Escherichia coli KTE143: Pyrimidine catabolism
Organism: Escherichia coli KTE143
14 reactions and 17 genes.

1. ATP:2-deoxy-5-hydroxymethylcytidine-5-diphosphate phosphotransferase (2DOHMC5DPT)
   2-Deoxy-5-hydroxymethylcytidine-5-diphosphate + ATP <=> 2-Deoxy-5-hydroxymethylcytidine-5-triphosphate + ADP  (cytosol)
   Genes: WP_000963841.1

2. dCTP aminohydrolase (dUMP-forming) (DCTPAH)
   dCTP + 2 H2O => dUMP + Ammonium + Diphosphate  (cytosol)
   Genes: WP_000553553.1 or A1YW_RS11420

3. 5-Nucleotidase (dUMP) (NTD1), EC 3.1.3.5, 3.1.3.89
   dUMP + H2O => Deoxyuridine + phosphate  (cytosol)
   Genes: (A1YW_RS01955 or A1YW_RS20155) or A1YW_RS09045

4. Dihydropyrimidinase (5, 6-Dihydrouracil) (DHPM1), EC 3.5.2.2
   5,6-dihydrouracil + H2O => N-carbamoyl-beta-alaninate + H+  (cytosol)
   Genes: A1YW_RS00610

5. Dihydropyrimidinase (Dihydrothymine) (DHPM2), EC 3.5.2.2
   5,6-dihydrothymine + H2O => 3-Ureidoisobutyrate + H+  (cytosol)
   Genes: A1YW_RS00610

6. DUTP Diphosphatase (DUTPDP), EC 3.6.1.-, 3.6.1.23, 3.6.1.9
   dUTP + H2O => dUMP + H+ + Diphosphate  (cytosol)
   Genes: (A1YW_RS03345 or WP_000976070.1) or (WP_001305111.1 or A1YW_RS06560 or WP_001301859.1)

7. 5-Nucleotidase (UMP) (NTD2), EC 3.1.3.5
   H2O + UMP => phosphate + Uridine  (cytosol)
   Genes: A1YW_RS20155 or A1YW_RS01955

8. Pyrimidine-Nucleoside Phosphorylase (Uracil) (PYNP2r), EC 2.4.2.2, 2.4.2.3
   phosphate + Uridine <=> alpha-D-Ribose 1-phosphate + uracil  (cytosol)
   Genes: WP_000045178.1 or A1YW_RS02520

9. 5-Nucleotidase (dCMP) (NTD3), EC 3.1.3.5, 3.1.3.89
   dCMP + H2O => Deoxycytidine + phosphate  (cytosol)
   Genes: A1YW_RS01955 or A1YW_RS20155

10. Deoxycytidine Deaminase (DCYTD), EC 3.5.4.5
   Deoxycytidine + H2O + H+ => Deoxyuridine + Ammonium  (cytosol)
   Genes: (WP_000553553.1 or A1YW_RS11420) or A1YW_RS19910

11. 5-Nucleotidase (CMP) (NTD4), EC 3.1.3.5, 3.1.3.91
   CMP + H2O => Cytidine + phosphate  (cytosol)
   Genes: A1YW_RS01955 or A1YW_RS20155

12. Cytidine Deaminase (CYTD), EC 3.5.4.5
   Cytidine + H2O + H+ => Ammonium + Uridine  (cytosol)
   Genes: (A1YW_RS11420 or WP_000553553.1) or A1YW_RS19910

13. 5-Nucleotidase (dTMP) (NTD5), EC 3.1.3.35, 3.1.3.5, 3.1.3.89
   dTMP + H2O => phosphate + Thymidine  (cytosol)
   Genes: A1YW_RS01955 or A1YW_RS20155

14. Thymidine Phosphorylase (TMDPP), EC 2.4.2.2, 2.4.2.4
   phosphate + Thymidine <=> 2-Deoxy-D-ribose 1-phosphate + Thymine  (cytosol)
   Genes: A1YW_RS22650 or WP_001552365.1